# Degradation of flavonoids - Escherichia coli O26:H11 11368 (EHEC)
KEGG pathway eoj00946
Organism: Escherichia coli O26:H11 11368 (EHEC) (Prokaryotes > Bacteria > Enterobacteria > Escherichia)
The steps and any description are KEGG's general ones. This genome's genes are matched to them by orthology.
Class: Metabolism > Biosynthesis of other secondary metabolites

Flavonoids are polyphenolic compounds with the C6-C3-C6 skeleton structure. Natural flavonoids, including their O-glycoside and C-glycoside forms, are synthesized as plant secondary metabolites and thus ubiquitously found in foods of plant origin. Because of the potential health benefits of dietary flavonoids, there has been much interest in characterizing the involvement of gut microbiome and identifying key metabolites and their interactions. For example, equol metabolized from soy products is known to have estrogenic activity.

## Reactions
* Daidzin => Daidzein. Daidzin + H2O <=> Daidzein + beta-D-Glucose (R13051, EC 3.2.1.21). Catalysed by beta-glucosidase: bglX (ECO26_3045).
* Genistin => Genistein. Genistin + H2O <=> Genistein + beta-D-Glucose (R13052, EC 3.2.1.21). Catalysed by beta-glucosidase: bglX.
* Isoquercitrin => Quercetin. Isoquercitrin + H2O <=> Quercetin + beta-D-Glucose (R13065, EC 3.2.1.21). Catalysed by beta-glucosidase: bglX.
* Naringenin 7-O-beta-D-glucoside => Naringenin. Naringenin 7-O-beta-D-glucoside + H2O <=> Naringenin + beta-D-Glucose (R13081, EC 3.2.1.21). Catalysed by beta-glucosidase: bglX.
